# Fructose and mannose metabolism - Bradyrhizobium genosp. L
KEGG pathway bgk00051
Organism: Bradyrhizobium genosp. L (Prokaryotes > Bacteria > Alphaproteobacteria > Bradyrhizobium)
Genes are placed on KEGG's reference pathway by orthology. The organism may not use every step.
Class: Metabolism > Carbohydrate metabolism

GDP-Man biosynthesis, Fru-6P => GDP-Man (module M01000, complete in this genome)
Step 1: D-Fructose 6-phosphate <=> D-Mannose 6-phosphate. D-Mannose 6-phosphate <=> D-Fructose 6-phosphate (R00772, EC 5.3.1.8). Catalysed by mannose-6-phosphate isomerase: IC762_30665; mannose-1-phosphate guanylyltransferase / mannose-6-phosphate isomerase: IC762_12985, IC762_24550.
Step 2: D-Mannose 6-phosphate <=> D-Mannose 1-phosphate (R01818, EC 5.4.2.8). Catalysed by phosphomannomutase / phosphoglucomutase: IC762_34380.
Step 3: D-Mannose 1-phosphate => GDP-mannose. GTP + D-Mannose 1-phosphate <=> Diphosphate + GDP-mannose (R00885, EC 2.7.7.13). Catalysed by mannose-1-phosphate guanylyltransferase / mannose-6-phosphate isomerase: IC762_12985, IC762_24550.

GDP-L-Fuc biosynthesis, GDP-Man => GDP-L-Fuc (module M01016, complete in this genome)
Step 1: GDP-mannose => GDP-4-dehydro-6-deoxy-D-mannose. GDP-mannose <=> GDP-4-dehydro-6-deoxy-D-mannose + H2O (R00888, EC 4.2.1.47). Catalysed by GDPmannose 4,6-dehydratase: gmd (IC762_12855), gmd (IC762_24735).
Step 2: GDP-4-dehydro-6-deoxy-D-mannose => GDP-L-fucose. GDP-L-fucose + NADP+ <=> GDP-4-dehydro-6-deoxy-D-mannose + NADPH + H+ (R05692, EC 1.1.1.271). Catalysed by GDP-L-fucose synthase: IC762_12845, IC762_24730.

Further reactions
D-Fructose => D-Fructose 6-phosphate. ATP + D-Fructose <=> ADP + D-Fructose 6-phosphate (R00760, EC 2.7.1.4). Catalysed by fructokinase: IC762_07620.
D-Fructose 1,6-bisphosphate => D-Fructose 6-phosphate. D-Fructose 1,6-bisphosphate + H2O <=> D-Fructose 6-phosphate + Orthophosphate (R00762, EC 3.1.3.11). Catalysed by fructose-1,6-bisphosphatase I: IC762_13370; fructose-1,6-bisphosphatase II / sedoheptulose-1,7-bisphosphatase: glpX (IC762_17120).
D-Fructose 1,6-bisphosphate <=> D-Glyceraldehyde 3-phosphate. D-Fructose 1,6-bisphosphate <=> Glycerone phosphate + D-Glyceraldehyde 3-phosphate (R01068, EC 4.1.2.13). Catalysed by fructose-bisphosphate aldolase, class I: IC762_05180; fructose-bisphosphate aldolase, class II: IC762_13385, IC762_05185.
D-Glyceraldehyde 3-phosphate <=> Glycerone phosphate (R01015, EC 5.3.1.1). Catalysed by triosephosphate isomerase (TIM): IC762_19510.
D-Fructose 1-phosphate <=> Glycerone phosphate + D-Glyceraldehyde (R02568, EC 4.1.2.13). Catalysed by fructose-bisphosphate aldolase, class I: IC762_05180; fructose-bisphosphate aldolase, class II: IC762_13385, IC762_05185.
D-Mannose => D-Mannose 6-phosphate. Protein N(pi)-phospho-L-histidine + D-Mannose <=> Protein histidine + D-Mannose 6-phosphate (R02630, EC 2.7.1.191). Catalysed by mannose PTS system EIIA component: IC762_32775.
2-Dehydro-3-deoxy-L-rhamnonate => 2,4-Diketo-3-deoxy-L-fuconate. 2-Dehydro-3-deoxy-L-rhamnonate + NAD+ <=> 2,4-Diketo-3-deoxy-L-fuconate + NADH + H+ (R11339, EC 1.1.1.401). Catalysed by 2-dehydro-3-deoxy-L-rhamnonate dehydrogenase (NAD+): IC762_15070.
D-Sorbitol <=> D-Fructose. D-Sorbitol + NAD+ <=> D-Fructose + NADH + H+ (R00875, EC 1.1.1.14). Catalysed by L-iditol 2-dehydrogenase: IC762_25340.
L-Fuculose 1-phosphate => (S)-Lactaldehyde + Glycerone phosphate. L-Fuculose 1-phosphate <=> Glycerone phosphate + (S)-Lactaldehyde (R02262, EC 4.1.2.17). Catalysed by L-fuculose-phosphate aldolase: IC762_11170, IC762_11280.
L-Fucose => L-Fucono-1,5-lactone. L-Fucose + NAD+ <=> L-Fucono-1,5-lactone + NADH + H+ (R08926, EC 1.1.1.122). Catalysed by D-threo-aldose 1-dehydrogenase: IC762_28530.
L-Fucono-1,5-lactone => L-Fuconate. L-Fucono-1,5-lactone + H2O <=> L-Fuconate (R10689, EC 3.1.1.120). Catalysed by L-fucono-1,5-lactonase: IC762_28525.
2-Dehydro-3-deoxy-L-fuconate => 2,4-Diketo-3-deoxy-L-fuconate. 2-Dehydro-3-deoxy-L-fuconate + NAD+ <=> 2,4-Diketo-3-deoxy-L-fuconate + NADH + H+ (R10690, EC 1.1.1.434). Catalysed by 2-dehydro-3-deoxy-L-fuconate 4-dehydrogenase: IC762_15075.

Modules complete in this genome
GDP-L-Fuc biosynthesis, GDP-Man => GDP-L-Fuc (M01016)
GDP-Man biosynthesis, Fru-6P => GDP-Man (M01000)
